fatty acid synthesis in Arabidopsis thaliana
Subsystem of Model Exported from COBRA Toolbox (emilpaulitz/PCM), a genome-scale metabolic model of Arabidopsis thaliana. It holds 42 reactions and 23 genes.

1. A-CoA carboxylase, EC 6.4.1.2
   Adenosine 5-triphosphate + [FA0705] CoA 2:0 [Acetyl coenzyme A] + Bicarbonate -> Adenosine 5-diphosphate + Orthophosphate + H+, proton + [FA0705] CoA 3:1;O2 [Malonyl-Coenzyme A]  (chloroplast)
   Genes: (accD and CAC3 and BCCP2 and lcl_JACBKZ010000012.1_prot_KAF5937850.1_1315) or (accD and CAC3 and CAC1 and lcl_JACBKZ010000012.1_prot_KAF5937850.1_1315)

2. enoyl-(acyl carrier protein) reductase, EC 1.3.1.9
   NADH + H+, proton + [FA0706] 4:1(2E)-acp [But-2-enoyl-(acyl-carrier-protein)] -> NAD+ + [FA0706] 4:0-acp [Butyryl-(acyl-carrier-protein)]  (chloroplast)
   Genes: HYC85_022496

3. ketoacyl-(ACP) synthase I, EC 2.3.1.41
   H+, proton + Malonyl-acyl-carrier-protein + [FA0706] 4:0-acp [Butyryl-(acyl-carrier-protein)] -> CO2, carbon dioxide + holo-[acyl-carrier-protein] + [FA0706] 6:1;O-acp [3-Oxohexanoyl-(acyl-carrier-protein)]  (chloroplast)
   Genes: HYC85_022783 or lcl_JACBKZ010000008.1_prot_KAF5944791.1_1484
   Evidence: PMID 21081696

4. malonyl-CoA:[acyl-carrier-protein] S-malonyltransferase, EC 2.3.1.39, 2.3.1.85, 2.3.1.86, 2.3.1.-
   [FA0705] CoA 3:1;O2 [Malonyl-Coenzyme A] + holo-[acyl-carrier-protein] <-> CoA + Malonyl-acyl-carrier-protein  (chloroplast)

5. ketoacyl-(ACP) synthase I, EC 2.3.1.41
   H+, proton + Malonyl-acyl-carrier-protein + [FA0706] 6:0-acp [Hexanoyl-(acyl-carrier-protein)] -> CO2, carbon dioxide + holo-[acyl-carrier-protein] + [FA0706] 8:1;O-acp [3-Oxooctanoyl-(acyl-carrier-protein)]  (chloroplast)
   Genes: HYC85_022783 or lcl_JACBKZ010000008.1_prot_KAF5944791.1_1484
   Evidence: PMID 21081696

6. decanoyl-[acyl-carrier protein] hydrolase, EC 3.1.2.21
   H2O, water + [FA0706] 10:0-acp [Decanoyl-(acyl-carrier-protein)] <-> H+, proton + holo-[acyl-carrier-protein] + Decanoic acid  (chloroplast)
   Genes: Q39473

7. enoyl-(acyl carrier protein) reductase, EC 1.3.1.9
   NADH + H+, proton + [FA0706] 6:1(2E)-acp [trans-Hex-2-enoyl-(acyl-carrier-protein)] -> NAD+ + [FA0706] 6:0-acp [Hexanoyl-(acyl-carrier-protein)]  (chloroplast)
   Genes: HYC85_022496

8. enoyl-(acyl carrier protein) reductase, EC 1.3.1.9
   NADH + H+, proton + [FA0706] 8:1(2E)-acp [trans-Oct-2-enoyl-(acyl-carrier-protein)] -> NAD+ + [FA0706] 8:0-acp [Octanoyl-(acyl-carrier-protein)]  (chloroplast)
   Genes: HYC85_022496

9. ketoacyl-(ACP) synthase I, EC 2.3.1.41
   H+, proton + Malonyl-acyl-carrier-protein + [FA0706] 8:0-acp [Octanoyl-(acyl-carrier-protein)] -> CO2, carbon dioxide + holo-[acyl-carrier-protein] + [FA0706] 10:1;O-acp [3-Oxodecanoyl-(acyl-carrier-protein)]  (chloroplast)
   Genes: HYC85_022783 or lcl_JACBKZ010000008.1_prot_KAF5944791.1_1484
   Evidence: PMID 21081696

10. dodecanoyl-[acyl-carrier-protein] hydrolase, EC 3.1.2.21
   H2O, water + [FA0706] 12:0-acp [Lauroyl-(acyl-carrier-protein)] <-> H+, proton + holo-[acyl-carrier-protein] + Dodecanoic acid  (chloroplast)
   Genes: FaTA or AT4G13050

11. enoyl-(acyl carrier protein) reductase, EC 1.3.1.9
   NADH + H+, proton + [FA0706] 10:1(2E)-acp [10:1(2E)-acp [trans-Dec-2-enoyl-(acyl-carrier-protein)]] -> NAD+ + [FA0706] 10:0-acp [Decanoyl-(acyl-carrier-protein)]  (chloroplast)
   Genes: HYC85_022496

12. ketoacyl-(ACP) synthase I, EC 2.3.1.41
   H+, proton + Malonyl-acyl-carrier-protein + [FA0706] 10:0-acp [Decanoyl-(acyl-carrier-protein)] -> CO2, carbon dioxide + holo-[acyl-carrier-protein] + [FA0706] 12:1;O-acp [3-Oxododecanoyl-(acyl-carrier-protein)]  (chloroplast)
   Genes: HYC85_022783 or lcl_JACBKZ010000008.1_prot_KAF5944791.1_1484
   Evidence: PMID 21081696

13. octanoyl-[acyl-carrier protein] hydrolase, EC 3.1.2.21
   H2O, water + [FA0706] 8:0-acp [Octanoyl-(acyl-carrier-protein)] <-> holo-[acyl-carrier-protein] + Octanoic acid  (chloroplast)
   Genes: Q39473

14. 3-oxoacyl-(acyl-carrier-protein) reductase, EC 1.1.1.100
   NADPH + H+, proton + [FA0706] 12:1;O-acp [3-Oxododecanoyl-(acyl-carrier-protein)] -> NADP+ + [FA0706] 12:0;O-acp [(R)-3-Hydroxydodecanoyl-(acyl-carrier-protein)]  (chloroplast)
   Genes: HYC85_006250

15. 3-hydroxyacyl-(acyl-carrier-protein) dehydratase, EC 4.2.1.59
   [FA0706] 12:0;O-acp [(R)-3-Hydroxydodecanoyl-(acyl-carrier-protein)] -> H2O, water + [FA0706] 12:1(2E)-acp [trans-Dodec-2-enoyl-(acyl-carrier-protein)]  (chloroplast)
   Genes: lcl_JACBKZ010000004.1_prot_KAF5951903.1_783
   Evidence: PMID 19101548

16. acyl-ACP Thioesterase, EC 3.1.2.14
   H2O, water + [FA0706] 16:0-acp [Hexadecanoyl-[acyl-carrier-protein]] -> H+, proton + holo-[acyl-carrier-protein] + [FA0101] FA 16:0  (chloroplast)
   Genes: lcl_JACBKZ010000003.1_prot_KAF5954617.1_1332
   Evidence: PMID 12061798

17. enoyl-(acyl carrier protein) reductase, EC 1.3.1.9
   NADH + H+, proton + [FA0706] 12:1(2E)-acp [trans-Dodec-2-enoyl-(acyl-carrier-protein)] -> NAD+ + [FA0706] 12:0-acp [Lauroyl-(acyl-carrier-protein)]  (chloroplast)
   Genes: HYC85_022496

18. ketoacyl-(ACP) synthase I, EC 2.3.1.41
   H+, proton + Malonyl-acyl-carrier-protein + [FA0706] 12:0-acp [Lauroyl-(acyl-carrier-protein)] -> CO2, carbon dioxide + holo-[acyl-carrier-protein] + [FA0706] 14:1;O-acp [3-Oxotetradecanoyl-(acyl-carrier-protein)]  (chloroplast)
   Genes: HYC85_022783 or lcl_JACBKZ010000008.1_prot_KAF5944791.1_1484
   Evidence: PMID 21081696

19. 3-oxoacyl-(acyl-carrier-protein) reductase, EC 1.1.1.100
   NADPH + H+, proton + [FA0706] 14:1;O-acp [3-Oxotetradecanoyl-(acyl-carrier-protein)] -> NADP+ + [FA0706] 14:0;O-acp [(3R)-3-Hydroxytetradecanoyl-(acyl-carrier-protein)]  (chloroplast)
   Genes: HYC85_006250

20. 3-hydroxyacyl-(acyl-carrier-protein) dehydratase, EC 4.2.1.59
   [FA0706] 14:0;O-acp [(3R)-3-Hydroxytetradecanoyl-(acyl-carrier-protein)] -> H2O, water + [FA0706] 14:1(2E)-acp [trans-Tetradec-2-enoyl-(acyl-carrier-protein)]  (chloroplast)
   Genes: lcl_JACBKZ010000004.1_prot_KAF5951903.1_783
   Evidence: PMID 19101548

21. acyl-ACP Thioesterase, EC 3.1.2.14
   H2O, water + [FA0706] 18:0-acp [Stearoyl-(acyl-carrier-protein)] -> H+, proton + holo-[acyl-carrier-protein] + [FA0101] FA 18:0  (chloroplast)
   Genes: lcl_JACBKZ010000003.1_prot_KAF5954617.1_1332
   Evidence: PMID 12061798

22. enoyl-(acyl carrier protein) reductase, EC 1.3.1.9
   NADH + H+, proton + [FA0706] 14:1(2E)-acp [trans-Tetradec-2-enoyl-(acyl-carrier-protein)] -> NAD+ + [FA0706] 14:0-acp [Tetradecanoyl-(acyl-carrier-protein)]  (chloroplast)
   Genes: HYC85_022496

23. ketoacyl-(ACP) synthase I, EC 2.3.1.41
   H+, proton + Malonyl-acyl-carrier-protein + [FA0706] 14:0-acp [Tetradecanoyl-(acyl-carrier-protein)] -> CO2, carbon dioxide + holo-[acyl-carrier-protein] + [FA0706] 16:1;O-acp [3-Oxohexadecanoyl-(acyl-carrier-protein)]  (chloroplast)
   Genes: HYC85_022783 or lcl_JACBKZ010000008.1_prot_KAF5944791.1_1484
   Evidence: PMID 21081696

24. 3-oxoacyl-(acyl-carrier-protein) reductase, EC 1.1.1.100
   NADPH + H+, proton + [FA0706] 16:1;O-acp [3-Oxohexadecanoyl-(acyl-carrier-protein)] -> NADP+ + [FA0706] 16:0;O-acp [(3R)-3-Hydroxypalmitoyl-(acyl-carrier-protein)]  (chloroplast)
   Genes: HYC85_006250

25. 3-hydroxyacyl-(acyl-carrier-protein) dehydratase, EC 4.2.1.59
   [FA0706] 16:0;O-acp [(3R)-3-Hydroxypalmitoyl-(acyl-carrier-protein)] -> H2O, water + [FA0706] 16:1(2E)-acp [trans-Hexadec-2-enoyl-(acyl-carrier-protein)]  (chloroplast)
   Genes: lcl_JACBKZ010000004.1_prot_KAF5951903.1_783
   Evidence: PMID 19101548

26. acyl-ACP Thioesterase, EC 3.1.2.14
   H2O, water + [FA0706] 18:1(9Z)-acp [Oleoyl-(acyl-carrier-protein)] -> H+, proton + holo-[acyl-carrier-protein] + [FA0101] FA 18:1(9Z)  (chloroplast)
   Genes: lcl_JACBKZ010000003.1_prot_KAF5954617.1_1332
   Evidence: PMID 12061798

27. enoyl-(acyl carrier protein) reductase, EC 1.3.1.9
   NADH + H+, proton + [FA0706] 16:1(2E)-acp [trans-Hexadec-2-enoyl-(acyl-carrier-protein)] -> NAD+ + [FA0706] 16:0-acp [Hexadecanoyl-[acyl-carrier-protein]]  (chloroplast)
   Genes: HYC85_022496

28. ketoacyl-(ACP) synthase II, EC 2.3.1.179
   H+, proton + Malonyl-acyl-carrier-protein + [FA0706] 16:0-acp [Hexadecanoyl-[acyl-carrier-protein]] -> CO2, carbon dioxide + holo-[acyl-carrier-protein] + [FA0706] 18:1;O-acp [3-Oxostearoyl-(acyl-carrier-protein)]  (chloroplast)

29. 3-oxoacyl-(acyl-carrier-protein) reductase, EC 1.1.1.100
   NADPH + H+, proton + [FA0706] 18:1;O-acp [3-Oxostearoyl-(acyl-carrier-protein)] -> NADP+ + [FA0706] 18:0;O-acp [(R)-3-Hydroxyoctadecanoyl-(acyl-carrier-protein)]  (chloroplast)
   Genes: HYC85_006250

30. 3-hydroxyacyl-(acyl-carrier-protein) dehydratase, EC 4.2.1.59
   [FA0706] 18:0;O-acp [(R)-3-Hydroxyoctadecanoyl-(acyl-carrier-protein)] -> H2O, water + [FA0706] 18:1(2E)-acp [trans-Octadec-2-enoyl-(acyl-carrier-protein)]  (chloroplast)
   Genes: lcl_JACBKZ010000004.1_prot_KAF5951903.1_783
   Evidence: PMID 19101548

31. tetradecanoyl-[acyl-carrier protein] hydrolase, EC 3.1.2.14
   H2O, water + [FA0706] 14:0-acp [Tetradecanoyl-(acyl-carrier-protein)] -> holo-[acyl-carrier-protein] + Tetradecanoic acid  (chloroplast)
   Genes: FaTA or AT4G13050
   Note: Imported from aragem model, gpr from Uniprot

32. enoyl-(acyl carrier protein) reductase, EC 1.3.1.9
   NADH + H+, proton + [FA0706] 18:1(2E)-acp [trans-Octadec-2-enoyl-(acyl-carrier-protein)] -> NAD+ + [FA0706] 18:0-acp [Stearoyl-(acyl-carrier-protein)]  (chloroplast)
   Genes: HYC85_022496

33. stearoyl-(acyl-carrier-protein) 9-desaturase, EC 1.14.19.2
   O2, oxygen + 2 H+, proton + 2 Reduced ferredoxin + [FA0706] 18:0-acp [Stearoyl-(acyl-carrier-protein)] -> 2 H2O, water + 2 Oxidized ferredoxin + [FA0706] 18:1(9Z)-acp [Oleoyl-(acyl-carrier-protein)]  (chloroplast)
   Genes: HYC85_000486 or HYC85_012242 or HYC85_019839 or lcl_JACBKZ010000001.1_prot_KAF5959277.1_361 or lcl_JACBKZ010000003.1_prot_KAF5955126.1_1841 or lcl_JACBKZ010000005.1_prot_KAF5950249.1_1013 or lcl_JACBKZ010000009.1_prot_KAF5942197.1_797
   Evidence: PMID 17072561

34. 3-oxoacyl-(acyl-carrier-protein) reductase, EC 1.1.1.100
   NADPH + H+, proton + [FA0706] 4:0-acp [Acetoacetyl-(acyl-carrier-protein)] -> NADP+ + [FA0706] 4:0;3OH-acp [(3R)-3-Hydroxybutanoyl-(acyl-carrier-protein)]  (chloroplast)
   Genes: HYC85_006250

35. 3-hydroxyacyl-(acyl-carrier-protein) dehydratase, EC 4.2.1.59
   [FA0706] 4:0;3OH-acp [(3R)-3-Hydroxybutanoyl-(acyl-carrier-protein)] -> H2O, water + [FA0706] 4:1(2E)-acp [But-2-enoyl-(acyl-carrier-protein)]  (chloroplast)
   Genes: lcl_JACBKZ010000004.1_prot_KAF5951903.1_783
   Evidence: PMID 19101548

36. 3-oxoacyl-(acyl-carrier-protein) reductase, EC 1.1.1.100
   NADPH + H+, proton + [FA0706] 6:1;O-acp [3-Oxohexanoyl-(acyl-carrier-protein)] -> NADP+ + [FA0706] 6:0;O-acp [(R)-3-Hydroxyhexanoyl-(acyl-carrier-protein)]  (chloroplast)
   Genes: HYC85_006250

37. 3-hydroxyacyl-(acyl-carrier-protein) dehydratase, EC 4.2.1.59
   [FA0706] 6:0;O-acp [(R)-3-Hydroxyhexanoyl-(acyl-carrier-protein)] -> H2O, water + [FA0706] 6:1(2E)-acp [trans-Hex-2-enoyl-(acyl-carrier-protein)]  (chloroplast)
   Genes: lcl_JACBKZ010000004.1_prot_KAF5951903.1_783
   Evidence: PMID 19101548

38. 3-oxoacyl-(acyl-carrier-protein) reductase, EC 1.1.1.100
   NADPH + H+, proton + [FA0706] 8:1;O-acp [3-Oxooctanoyl-(acyl-carrier-protein)] -> NADP+ + [FA0706] 8:1;O-acp [(3R)-3-Hydroxyoctanoyl-(acyl-carrier-protein)]  (chloroplast)
   Genes: HYC85_006250

39. 3-hydroxyacyl-(acyl-carrier-protein) dehydratase, EC 4.2.1.59
   [FA0706] 8:1;O-acp [(3R)-3-Hydroxyoctanoyl-(acyl-carrier-protein)] -> H2O, water + [FA0706] 8:1(2E)-acp [trans-Oct-2-enoyl-(acyl-carrier-protein)]  (chloroplast)
   Genes: lcl_JACBKZ010000004.1_prot_KAF5951903.1_783
   Evidence: PMID 19101548

40. 3-oxoacyl-(acyl-carrier-protein) reductase, EC 1.1.1.100
   NADPH + H+, proton + [FA0706] 10:1;O-acp [3-Oxodecanoyl-(acyl-carrier-protein)] -> NADP+ + [FA0706] 10:0;O-acp [(R)-3-Hydroxydecanoyl-(acyl-carrier-protein)]  (chloroplast)
   Genes: HYC85_006250

41. 3-hydroxyacyl-(acyl-carrier-protein) dehydratase, EC 4.2.1.59
   [FA0706] 10:0;O-acp [(R)-3-Hydroxydecanoyl-(acyl-carrier-protein)] -> H2O, water + [FA0706] 10:1(2E)-acp [10:1(2E)-acp [trans-Dec-2-enoyl-(acyl-carrier-protein)]]  (chloroplast)
   Genes: lcl_JACBKZ010000004.1_prot_KAF5951903.1_783
   Evidence: PMID 19101548

42. ketoacyl-(ACP) synthase III, EC 2.3.1.180
   [FA0705] CoA 2:0 [Acetyl coenzyme A] + H+, proton + Malonyl-acyl-carrier-protein -> CoA + CO2, carbon dioxide + [FA0706] 4:0-acp [Acetoacetyl-(acyl-carrier-protein)]  (chloroplast)
   Genes: HYC85_007226 or HYC85_026843
   Evidence: PMID 20547590